Amino Sugar and Nucleotide Sugar Metabolism III (SMP0438782)

Organism: Helicobacter bilis ATCC 43879
Category: Metabolite Pathway / Metabolic
Propagated by homology from SMP0000914

Description
The synthesis of amino sugars and nucleotide sugars starts with the phosphorylation of N-Acetylmuramic acid (MurNac) through its transport from the periplasmic space to the cytoplasm. Once in the cytoplasm, MurNac and water undergo a reversible reaction catalyzed by N-acetylmuramic acid 6-phosphate etherase, producing a D-lactic acid and N-Acetyl-D-Glucosamine 6-phosphate. This latter compound can also be introduced into the cytoplasm through a phosphorylating PTS permase in the inner membrane that allows for the transport of N-Acetyl-D-glucosamine from the periplasmic space. N-Acetyl-D-Glucosamine 6-phosphate can also be obtained from chitin dependent reactions. Chitin is hydrated through a bifunctional chitinase to produce chitobiose. This in turn gets hydrated by a beta-hexosaminidase to produce N-acetyl-D-glucosamine. The latter undergoes an atp dependent phosphorylation leading to the production of N-Acetyl-D-Glucosamine 6-phosphate. N-Acetyl-D-Glucosamine 6-phosphate is then be deacetylated in order to produce Glucosamine 6-phosphate through a N-acetylglucosamine-6-phosphate deacetylase. This compound can either be isomerized or deaminated into Beta-D-fructofuranose 6-phosphate through a glucosamine-fructose-6-phosphate aminotransferase and a glucosamine-6-phosphate deaminase respectively. Glucosamine 6-phosphate undergoes a reversible reaction to glucosamine 1 phosphate through a phosphoglucosamine mutase. This compound is then acetylated through a bifunctional protein glmU to produce a N-Acetyl glucosamine 1-phosphate. N-Acetyl glucosamine 1-phosphate enters the nucleotide sugar synthesis by reacting with UTP and hydrogen ion through a bifunctional protein glmU releasing pyrophosphate and a Uridine diphosphate-N-acetylglucosamine.This compound can either be isomerized into a UDP-N-acetyl-D-mannosamine or undergo a reaction with phosphoenolpyruvic acid through UDP-N-acetylglucosamine 1-carboxyvinyltransferase releasing a phosphate and a UDP-N-Acetyl-alpha-D-glucosamine-enolpyruvate. UDP-N-acetyl-D-mannosamine undergoes a NAD dependent dehydrogenation through a UDP-N-acetyl-D-mannosamine dehydrogenase, releasing NADH, a hydrogen ion and a UDP-N-Acetyl-alpha-D-mannosaminuronate, This compound is then used in the production of enterobacterial common antigens. UDP-N-Acetyl-alpha-D-glucosamine-enolpyruvate is reduced through a NADPH dependent UDP-N-acetylenolpyruvoylglucosamine reductase, releasing a NADP and a UDP-N-acetyl-alpha-D-muramate. This compound is involved in the D-glutamine and D-glutamate metabolism.